Pathway: Metabolic pathways - Staphylococcus devriesei (part 5 of 6)
KEGG pathway sdev01100
Organism: Staphylococcus devriesei (Prokaryotes > Bacteria > Bacilli > Staphylococcus)
Derived from the reference map by orthology, which does not show that the pathway is active here.

## Further reactions
* Guanosine 3',5'-bis(diphosphate) <=> GDP. Guanosine 3',5'-bis(diphosphate) + H2O <=> GDP + Diphosphate (R00336, EC 3.1.7.2). Catalysed by GTP diphosphokinase / guanosine-3',5'-bis(diphosphate) 3'-diphosphatase: Q2T90_01375.
* GDP <=> GTP. GTP + Pyruvate <=> GDP + Phosphoenolpyruvate (R00430, EC 2.7.1.40). Catalysed by pyruvate kinase: pyk.
* Guanine <=> GMP. GMP + Diphosphate <=> Guanine + 5-Phospho-alpha-D-ribose 1-diphosphate (R01229, EC 2.4.2.22, 2.4.2.8). Catalysed by hypoxanthine phosphoribosyltransferase: hpt (Q2T90_07700); xanthine phosphoribosyltransferase: xpt (Q2T90_07355).
* Xanthine <=> Xanthosine 5'-phosphate. Xanthosine 5'-phosphate + Diphosphate <=> Xanthine + 5-Phospho-alpha-D-ribose 1-diphosphate (R02142, EC 2.4.2.22, 2.4.2.8). Catalysed by hypoxanthine phosphoribosyltransferase: hpt; xanthine phosphoribosyltransferase: xpt.
* Xanthosine <=> Xanthine. Xanthosine + Orthophosphate <=> Xanthine + alpha-D-Ribose 1-phosphate (R02297, EC 2.4.2.1). Catalysed by purine-nucleoside phosphorylase: deoD.
* dGTP <=> dGMP. dGTP + H2O <=> dGMP + Diphosphate (R01855, EC 3.6.1.-). Catalysed by XTP/dITP diphosphohydrolase: Q2T90_10895.
* Deoxyguanosine <=> dGMP. ATP + Deoxyguanosine <=> ADP + dGMP (R01967, EC 2.7.1.113). Catalysed by deoxyguanosine kinase: Q2T90_08070.
* Deoxyguanosine <=> Guanine. Deoxyguanosine + Orthophosphate <=> Guanine + 2-Deoxy-D-ribose 1-phosphate (R01969, EC 2.4.2.1). Catalysed by purine-nucleoside phosphorylase: deoD.
* Dihydrofolate <=> Folate. Dihydrofolate + NAD+ <=> Folate + NADH + H+ (R02235, EC 1.5.1.3). Catalysed by dihydrofolate reductase: Q2T90_00465.
* Folate <=> Tetrahydrofolate. Tetrahydrofolate + 2 NAD+ <=> Folate + 2 NADH + 2 H+ (R00937, EC 1.5.1.3). Catalysed by dihydrofolate reductase: Q2T90_00465.
* Folinic acid <=> 5,10-Methenyltetrahydrofolate. ATP + Folinic acid + H+ <=> ADP + Orthophosphate + 5,10-Methenyltetrahydrofolate (R02301, EC 6.3.3.2). Catalysed by 5-formyltetrahydrofolate cyclo-ligase: Q2T90_00985.
* Tetrahydrofolate <=> 10-Formyltetrahydrofolate. L-Methionyl-tRNA + 10-Formyltetrahydrofolate <=> Tetrahydrofolate + N-Formylmethionyl-tRNA (R03940, EC 2.1.2.9). Catalysed by methionyl-tRNA formyltransferase: fmt (Q2T90_11140).
* Tetrahydrofolate <=> 5,10-Methenyltetrahydrofolate. 5'-Phosphoribosylglycinamide + 5,10-Methenyltetrahydrofolate + H2O <=> 5'-Phosphoribosyl-N-formylglycinamide + Tetrahydrofolate (R04326, EC 2.1.2.2). Catalysed by phosphoribosylglycinamide formyltransferase 1: purN.
* Folate <=> Tetrahydrofolate. Tetrahydrofolate + 2 NADP+ <=> Folate + 2 NADPH + 2 H+ (R00940, EC 1.5.1.3). Catalysed by dihydrofolate reductase: Q2T90_00465.
* Dihydrofolate <=> Folate. Dihydrofolate + NADP+ <=> Folate + NADPH + H+ (R02236, EC 1.5.1.3). Catalysed by dihydrofolate reductase: Q2T90_00465.
* L-Methionine <=> Methanethiol. O-Acetyl-L-homoserine + Methanethiol <=> L-Methionine + Acetate (R00651, EC 2.5.1.49). Catalysed by O-acetylhomoserine (thiol)-lyase: Q2T90_04845.
* Adenosine <=> Adenine. Adenosine + Orthophosphate <=> Adenine + alpha-D-Ribose 1-phosphate (R01561, EC 2.4.2.1). Catalysed by purine-nucleoside phosphorylase: deoD; purine-nucleoside/S-methyl-5'-thioadenosine phosphorylase / adenosine deaminase: pgeF.
* AMP <=> Adenine. AMP + Diphosphate <=> Adenine + 5-Phospho-alpha-D-ribose 1-diphosphate (R00190, EC 2.4.2.7). Catalysed by adenine phosphoribosyltransferase: Q2T90_01380.
* dATP <=> dADP. dATP + Pyruvate <=> dADP + Phosphoenolpyruvate (R01138, EC 2.7.1.40). Catalysed by pyruvate kinase: pyk.
* dADP <=> dAMP. ATP + dAMP <=> ADP + dADP (R01547, EC 2.7.4.3). Catalysed by adenylate kinase: Q2T90_03775.
* Deoxyadenosine <=> Adenine. Deoxyadenosine + Orthophosphate <=> Adenine + 2-Deoxy-D-ribose 1-phosphate (R02557, EC 2.4.2.1). Catalysed by purine-nucleoside phosphorylase: deoD.
* dAMP <=> Deoxyadenosine. ATP + Deoxyadenosine <=> ADP + dAMP (R02089, EC 2.7.1.76). Catalysed by deoxyadenosine/deoxycytidine kinase: Q2T90_08065.
* L-Methionine <=> L-Methionine S-oxide. L-Methionine + Thioredoxin disulfide + H2O <=> L-Methionine S-oxide + Thioredoxin (R02025, EC 1.8.4.14). Catalysed by L-methionine (R)-S-oxide reductase: Q2T90_01740.
* 1-(5'-Phosphoribosyl)-5-amino-4-imidazolecarboxamide <=> 5-Amino-4-imidazolecarboxyamide. 1-(5'-Phosphoribosyl)-5-amino-4-imidazolecarboxamide + Diphosphate <=> 5-Amino-4-imidazolecarboxyamide + 5-Phospho-alpha-D-ribose 1-diphosphate (R04378, EC 2.4.2.7). Catalysed by adenine phosphoribosyltransferase: Q2T90_01380.
* Hypoxanthine <=> Deoxyinosine. Deoxyinosine + Orthophosphate <=> Hypoxanthine + 2-Deoxy-D-ribose 1-phosphate (R02748, EC 2.4.2.1). Catalysed by purine-nucleoside phosphorylase: deoD.
* IMP <=> Hypoxanthine. IMP + Diphosphate <=> Hypoxanthine + 5-Phospho-alpha-D-ribose 1-diphosphate (R01132, EC 2.4.2.8). Catalysed by hypoxanthine phosphoribosyltransferase: hpt.
* IMP <=> GMP. IMP + Ammonia + NADP+ <=> GMP + NADPH + H+ (R01134, EC 1.7.1.7). Catalysed by GMP reductase: guaC (Q2T90_00060).
* Dimethylallyl diphosphate <=> tRNA containing 6-isopentenyladenosine. Dimethylallyl diphosphate + tRNA adenine <=> Diphosphate + tRNA containing 6-isopentenyladenosine (R01122, EC 2.5.1.75). Catalysed by tRNA dimethylallyltransferase: miaA (Q2T90_11580).
* 3-Methyl-2-oxobutanoic acid <=> [Dihydrolipoyllysine-residue (2-methylpropanoyl)transferase] S-(2-methylpropanoyl)dihydrolipoyllysine. 3-Methyl-2-oxobutanoic acid + Enzyme N6-(lipoyl)lysine <=> [Dihydrolipoyllysine-residue (2-methylpropanoyl)transferase] S-(2-methylpropanoyl)dihydrolipoyllysine + CO2 (R01701, EC 1.2.4.4). Catalysed by 2-oxoisovalerate dehydrogenase E1 component subunit alpha: Q2T90_00840; 2-oxoisovalerate dehydrogenase E1 component subunit beta: Q2T90_00835.
* 2-Oxobutanoate <=> 2-(alpha-Hydroxypropyl)thiamine diphosphate. 2-Oxobutanoate + Thiamin diphosphate <=> 2-(alpha-Hydroxypropyl)thiamine diphosphate + CO2 (R10996, EC 1.2.4.4). Catalysed by 2-oxoisovalerate dehydrogenase E1 component subunit alpha: Q2T90_00840; 2-oxoisovalerate dehydrogenase E1 component subunit beta: Q2T90_00835.
* 2-(alpha-Hydroxypropyl)thiamine diphosphate <=> Enzyme N6-(S-propyldihydrolipoyl)lysine. 2-(alpha-Hydroxypropyl)thiamine diphosphate + Enzyme N6-(lipoyl)lysine <=> Enzyme N6-(S-propyldihydrolipoyl)lysine + Thiamin diphosphate (R10997, EC 1.2.4.4). Catalysed by 2-oxoisovalerate dehydrogenase E1 component subunit alpha: Q2T90_00840; 2-oxoisovalerate dehydrogenase E1 component subunit beta: Q2T90_00835.
* (S)-3-Methyl-2-oxopentanoic acid <=> [Dihydrolipoyllysine-residue (2-methylpropanoyl)transferase] S-(2-methylbutanoyl)dihydrolipoyllysine. (S)-3-Methyl-2-oxopentanoic acid + Enzyme N6-(lipoyl)lysine <=> [Dihydrolipoyllysine-residue (2-methylpropanoyl)transferase] S-(2-methylbutanoyl)dihydrolipoyllysine + CO2 (R04225, EC 1.2.4.4). Catalysed by 2-oxoisovalerate dehydrogenase E1 component subunit alpha: Q2T90_00840; 2-oxoisovalerate dehydrogenase E1 component subunit beta: Q2T90_00835.
* (S)-2-Methylbutanoyl-CoA <=> [Dihydrolipoyllysine-residue (2-methylpropanoyl)transferase] S-(2-methylbutanoyl)dihydrolipoyllysine. (S)-2-Methylbutanoyl-CoA + Enzyme N6-(dihydrolipoyl)lysine <=> CoA + [Dihydrolipoyllysine-residue (2-methylpropanoyl)transferase] S-(2-methylbutanoyl)dihydrolipoyllysine (R03174, EC 2.3.1.168). Catalysed by 2-oxoisovalerate dehydrogenase E2 component (dihydrolipoyl transacylase): Q2T90_00830.
* D-Fructose <=> D-Fructose 6-phosphate. ATP + D-Fructose <=> ADP + D-Fructose 6-phosphate (R00760, EC 2.7.1.4). Catalysed by fructokinase: Q2T90_02940.
* D-Fructose 1-phosphate <=> Glycerone phosphate. D-Fructose 1-phosphate <=> Glycerone phosphate + D-Glyceraldehyde (R02568, EC 4.1.2.13). Catalysed by fructose-bisphosphate aldolase, class I: Q2T90_05370; fructose-bisphosphate aldolase, class II: Q2T90_03350.
* D-Fructose 1-phosphate <=> D-Fructose 1,6-bisphosphate. ATP + D-Fructose 1-phosphate <=> ADP + D-Fructose 1,6-bisphosphate (R13203, EC 2.7.1.56). Catalysed by 1-phosphofructokinase: pfkB (Q2T90_08750).
* D-Fructose <=> D-Fructose 1-phosphate. Protein N(pi)-phospho-L-histidine + D-Fructose <=> Protein histidine + D-Fructose 1-phosphate (R03232, EC 2.7.1.202). Catalysed by fructose PTS system EIIBC or EIIC component: Q2T90_08755.
* alpha-D-Glucose <=> beta-D-Glucose (R01602, EC 5.1.3.3). Catalysed by aldose 1-epimerase: Q2T90_04255.
* beta-D-Glucose <=> beta-D-Glucose 6-phosphate. ATP + beta-D-Glucose <=> ADP + beta-D-Glucose 6-phosphate (R01600, EC 2.7.1.2). Catalysed by glucokinase: Q2T90_00970.
* alpha-D-Glucose 6-phosphate <=> alpha-D-Glucose. Protein N(pi)-phospho-L-histidine + D-Glucose <=> Protein histidine + alpha-D-Glucose 6-phosphate (R02738, EC 2.7.1.199). Catalysed by sugar PTS system EIIA component: Q2T90_00445; glucose PTS system EIICBA or EIICB component: ptsG (Q2T90_05135).
* Cytidine <=> Uridine. Cytidine + H2O <=> Uridine + Ammonia (R01878, EC 3.5.4.5). Catalysed by cytidine deaminase: cdd (Q2T90_01075).
* Cytidine <=> Cytosine. Cytidine + Orthophosphate <=> Cytosine + alpha-D-Ribose 1-phosphate (R02296, EC 2.4.2.2). Catalysed by pyrimidine-nucleoside phosphorylase: Q2T90_03410.
* CMP <=> Cytidine. ATP + Cytidine <=> ADP + CMP (R00513, EC 2.7.1.48). Catalysed by uridine kinase: udk (Q2T90_01265).
* CMP <=> Cytidine. UTP + Cytidine <=> UDP + CMP (R00516). Catalysed by uridine kinase: udk.
* CMP <=> Cytidine. GTP + Cytidine <=> GDP + CMP (R00517, EC 2.7.1.48). Catalysed by uridine kinase: udk.
* CMP <=> Cytidine. dATP + Cytidine <=> dADP + CMP (R01548). Catalysed by uridine kinase: udk.
* CMP <=> Cytidine. dGTP + Cytidine <=> dGDP + CMP (R02091). Catalysed by uridine kinase: udk.
* CMP <=> Cytidine. dCTP + Cytidine <=> dCDP + CMP (R02371). Catalysed by uridine kinase: udk.
* CMP <=> Cytidine. dUTP + Cytidine <=> dUDP + CMP (R02372). Catalysed by uridine kinase: udk.
* CDP <=> CMP. ATP + CMP <=> ADP + CDP (R00512, EC 2.7.4.25). Catalysed by CMP/dCMP kinase: cmk (Q2T90_00675).
* dUDP <=> dUMP. ATP + dUMP <=> ADP + dUDP (R02098, EC 2.7.4.9). Catalysed by dTMP kinase: tmk.
* dUMP <=> dCMP. dCMP + H2O <=> dUMP + Ammonia (R01663, EC 3.5.4.12). Catalysed by dCMP deaminase: Q2T90_01175.
* D-Lysine <=> 6-Amino-2-oxohexanoate. D-Lysine + 2-Oxo acid <=> 6-Amino-2-oxohexanoate + D-Amino acid (R02851, EC 2.6.1.21). Catalysed by D-alanine transaminase: dat.
* L-Serine <=> Dehydroalanine. L-Serine <=> Dehydroalanine + H2O (R00590, EC 4.3.1.17). Catalysed by L-serine dehydratase: sdaAA, Q2T90_05070.
* L-Serine <=> 5,10-Methylenetetrahydromethanopterin. L-Serine + 5,6,7,8-Tetrahydromethanopterin <=> 5,10-Methylenetetrahydromethanopterin + Glycine + H2O (R09099, EC 2.1.2.1). Catalysed by glycine hydroxymethyltransferase: glyA.
* Uroporphyrinogen I <=> Coproporphyrinogen I. Uroporphyrinogen I <=> Coproporphyrinogen I + 4 CO2 (R04972, EC 4.1.1.37). Catalysed by uroporphyrinogen decarboxylase: hemE.
* Heme <=> Heme O. Heme + H2O + trans,trans-Farnesyl diphosphate <=> Heme O + Diphosphate (R07411, EC 2.5.1.141). Catalysed by heme o synthase: cyoE (Q2T90_10765).
* Heme O <=> Heme A. Heme O + H2O + 2 Acceptor <=> Heme A + 2 Reduced acceptor (R07412, EC 1.17.99.9). Catalysed by heme a synthase: Q2T90_10760.
* Hydroxyproline <=> L-1-Pyrroline-3-hydroxy-5-carboxylate. Hydroxyproline + NAD+ <=> L-1-Pyrroline-3-hydroxy-5-carboxylate + NADH + H+ (R03291, EC 1.5.1.2). Catalysed by pyrroline-5-carboxylate reductase: proC.
* Hydroxyproline <=> L-1-Pyrroline-3-hydroxy-5-carboxylate. Hydroxyproline + NADP+ <=> L-1-Pyrroline-3-hydroxy-5-carboxylate + NADPH + H+ (R03293, EC 1.5.1.2). Catalysed by pyrroline-5-carboxylate reductase: proC.
* alpha-D-Ribose 1-phosphate <=> D-Ribose 5-phosphate (R01057, EC 5.4.2.2, 5.4.2.7). Catalysed by phosphoglucomutase: Q2T90_05975; phosphopentomutase: deoB (Q2T90_03405).
* UMP <=> Uracil. UMP + Diphosphate <=> Uracil + 5-Phospho-alpha-D-ribose 1-diphosphate (R00966, EC 2.4.2.9). Catalysed by uracil phosphoribosyltransferase: upp (Q2T90_03285); pyrimidine operon attenuation protein / uracil phosphoribosyltransferase: pyrR (Q2T90_11050).
* UMP <=> Uridine. UTP + Uridine <=> UDP + UMP (R00967). Catalysed by uridine kinase: udk.
* UMP <=> Uridine. GTP + Uridine <=> GDP + UMP (R00968, EC 2.7.1.48). Catalysed by uridine kinase: udk.
* UMP <=> Uridine. ITP + Uridine <=> IDP + UMP (R00970). Catalysed by uridine kinase: udk.
* UMP <=> Uridine. dGTP + Uridine <=> dGDP + UMP (R01880). Catalysed by uridine kinase: udk.
* UMP <=> Uridine. dTTP + Uridine <=> dTDP + UMP (R02097). Catalysed by uridine kinase: udk.
* UMP <=> Uridine. dCTP + Uridine <=> dCDP + UMP (R02327). Catalysed by uridine kinase: udk.
* UMP <=> Uridine. dUTP + Uridine <=> dUDP + UMP (R02332). Catalysed by uridine kinase: udk.
* Thiamin diphosphate <=> Thiamin monophosphate. Thiamin diphosphate + H2O <=> Thiamin monophosphate + Orthophosphate (R00615, EC 3.6.1.-). Catalysed by ribosome biogenesis GTPase / thiamine phosphate phosphatase: rsgA.
* Thiamin diphosphate <=> Thiamin triphosphate. Thiamin diphosphate + ADP <=> Thiamin triphosphate + AMP (R11319, EC 2.7.4.3). Catalysed by adenylate kinase: Q2T90_03775.
* Inositol 1-phosphate <=> myo-Inositol. Inositol 1-phosphate + H2O <=> myo-Inositol + Orthophosphate (R01185, EC 3.1.3.25). Catalysed by myo-inositol-1(or 4)-monophosphatase: Q2T90_10720.
* Links Menaquinol and Menaquinone. 2 Menaquinol + Oxygen + n H+ <=> 2 Menaquinone + 2 H2O + n H+ (R09492, EC 7.1.1.5). Catalysed by cytochrome aa3-600 menaquinol oxidase subunit II: qoxA (Q2T90_10490); cytochrome aa3-600 menaquinol oxidase subunit I: qoxB (Q2T90_10485); cytochrome aa3-600 menaquinol oxidase subunit III: qoxC (Q2T90_10480); cytochrome aa3-600 menaquinol oxidase subunit IV: qoxD (Q2T90_10475).
* 2-Polyprenyl-6-methoxy-1,4-benzoquinone <=> 2-Polyprenyl-3-methyl-6-methoxy-1,4-benzoquinone. 2-Polyprenyl-6-methoxy-1,4-benzoquinone + S-Adenosyl-L-methionine <=> 2-Polyprenyl-3-methyl-6-methoxy-1,4-benzoquinone + S-Adenosyl-L-homocysteine (R08774). Catalysed by demethylmenaquinone methyltransferase / 2-methoxy-6-polyprenyl-1,4-benzoquinol methylase: Q2T90_00645.
* Links Ubiquinol and Ubiquinone. 2 Ubiquinol + Oxygen + 4 H+ <=> 2 Ubiquinone + 2 H2O + 4 H+ (R11325, EC 7.1.1.7). Catalysed by cytochrome bd ubiquinol oxidase subunit I: Q2T90_10615; cytochrome bd ubiquinol oxidase subunit II: Q2T90_10620.
* L-Homocysteine <=> Hydrogen sulfide. L-Homocysteine + H2O <=> Hydrogen sulfide + Ammonia + 2-Oxobutanoate (R01283, EC 4.4.1.2). Catalysed by cystathionine gamma-lyase / homocysteine desulfhydrase: Q2T90_07425.
* UDP-N-acetylmuramoyl-L-alanyl-gamma-D-glutamyl-meso-2,6-diaminopimelate <=> UDP-N-acetylmuramoyl-L-alanyl-D-glutamyl-6-carboxy-L-lysyl-D-alanyl-D-alanine. ATP + UDP-N-acetylmuramoyl-L-alanyl-gamma-D-glutamyl-meso-2,6-diaminopimelate + D-Alanyl-D-alanine <=> ADP + Orthophosphate + UDP-N-acetylmuramoyl-L-alanyl-D-glutamyl-6-carboxy-L-lysyl-D-alanyl-D-alanine (R04617, EC 6.3.2.10). Catalysed by UDP-N-acetylmuramoyl-tripeptide--D-alanyl-D-alanine ligase: murF (Q2T90_03140).
* UDP-N-acetylmuramoyl-L-alanyl-D-glutamyl-6-carboxy-L-lysyl-D-alanyl-D-alanine <=> Undecaprenyl-diphospho-N-acetylmuramoyl-L-alanyl-D-glutamyl-meso-2,6-diaminopimeloyl-D-alanyl-D-alanine. UDP-N-acetylmuramoyl-L-alanyl-D-glutamyl-6-carboxy-L-lysyl-D-alanyl-D-alanine + di-trans,poly-cis-Undecaprenyl phosphate <=> UMP + Undecaprenyl-diphospho-N-acetylmuramoyl-L-alanyl-D-glutamyl-meso-2,6-diaminopimeloyl-D-alanyl-D-alanine (R05630, EC 2.7.8.13). Catalysed by phospho-N-acetylmuramoyl-pentapeptide-transferase: mraY (Q2T90_10965).
* Undecaprenyl-diphospho-N-acetylmuramoyl-L-alanyl-D-glutamyl-meso-2,6-diaminopimeloyl-D-alanyl-D-alanine <=> Undecaprenyl-diphospho-N-acetylmuramoyl-(N-acetylglucosamine)-L-alanyl-D-glutamyl-meso-2,6-diaminopimeloyl-D-alanyl-D-alanine. Undecaprenyl-diphospho-N-acetylmuramoyl-L-alanyl-D-glutamyl-meso-2,6-diaminopimeloyl-D-alanyl-D-alanine + UDP-N-acetyl-alpha-D-glucosamine <=> Undecaprenyl-diphospho-N-acetylmuramoyl-(N-acetylglucosamine)-L-alanyl-D-glutamyl-meso-2,6-diaminopimeloyl-D-alanyl-D-alanine + UDP (R05032, EC 2.4.1.227). Catalysed by UDP-N-acetylglucosamine--N-acetylmuramyl-(pentapeptide) pyrophosphoryl-undecaprenol N-acetylglucosamine transferase: Q2T90_00425.
* Sucrose <=> D-Glucose + D-Fructose. Sucrose + H2O <=> D-Fructose + D-Glucose (R00801, EC 3.2.1.20, 3.2.1.26). Catalysed by alpha-glucosidase: Q2T90_00795; beta-fructofuranosidase: Q2T90_02945.
* alpha,alpha'-Trehalose 6-phosphate <=> D-Glucose. H2O + alpha,alpha'-Trehalose 6-phosphate <=> D-Glucose + D-Glucose 6-phosphate (R00837, EC 3.2.1.93). Catalysed by trehalose-6-phosphate hydrolase: treC (Q2T90_07480).
* D-Glucuronolactone <=> D-Glucarate. D-Glucuronolactone + NAD+ + 2 H2O <=> D-Glucarate + NADH + H+ (R02957, EC 1.2.1.3). Catalysed by aldehyde dehydrogenase (NAD+): Q2T90_03335, Q2T90_05030.
* O-Succinyl-L-homoserine <=> 2-Oxobutanoate. O-Succinyl-L-homoserine + H2O <=> 2-Oxobutanoate + Succinate + Ammonia (R00999, EC 2.5.1.48). Catalysed by cystathionine gamma-synthase: Q2T90_07230.
* O-Succinyl-L-homoserine <=> L-Homocysteine. O-Succinyl-L-homoserine + Hydrogen sulfide <=> L-Homocysteine + Succinate (R01288, EC 2.5.1.48). Catalysed by cystathionine gamma-synthase: Q2T90_07230.
* Indole-3-acetaldehyde <=> Indole-3-acetate. Indole-3-acetaldehyde + NAD+ + H2O <=> Indole-3-acetate + NADH + H+ (R02678, EC 1.2.1.3). Catalysed by aldehyde dehydrogenase (NAD+): Q2T90_03335, Q2T90_05030.
* 3-Hydroxyanthranilate <=> Cinnavalininate. 2 3-Hydroxyanthranilate + 4 Oxygen <=> Cinnavalininate + 2 Superoxide + 2 Hydrogen peroxide + 2 H+ (R02670, EC 1.11.1.6). Catalysed by catalase: Q2T90_00045, Q2T90_06545.
* Nicotinate D-ribonucleotide <=> Nicotinate. Nicotinate D-ribonucleotide + Diphosphate + ADP + Orthophosphate <=> Nicotinate + 5-Phospho-alpha-D-ribose 1-diphosphate + ATP + H2O + H+ (R01724, EC 6.3.4.21). Catalysed by nicotinate phosphoribosyltransferase: Q2T90_02675.
* Nicotinate D-ribonucleoside <=> Nicotinate. Nicotinate D-ribonucleoside + Orthophosphate <=> Nicotinate + alpha-D-Ribose 1-phosphate + H+ (R02295, EC 2.4.2.1). Catalysed by purine-nucleoside phosphorylase: deoD.
* NAD+ <=> NADP+. ATP + NAD+ <=> ADP + NADP+ (R00104, EC 2.7.1.23). Catalysed by NAD+ kinase: Q2T90_10265.
* NAD+ <=> Nicotinamide. NAD+ + Histone N6-acetyl-L-lysine + H2O <=> Nicotinamide + Histone-L-lysine + O-Acetyl-ADP-ribose + H+ (R10633, EC 2.3.1.286). Catalysed by NAD-dependent protein deacetylase/lipoamidase: Q2T90_03710.
* NAD+ <=> Nicotinamide. NAD+ + Protein N6-acetyl-L-lysine + H2O <=> Nicotinamide + Protein lysine + O-Acetyl-ADP-ribose + H+ (R10634, EC 2.3.1.286). Catalysed by NAD-dependent protein deacetylase/lipoamidase: Q2T90_03710.
* dGDP <=> dGTP. dGTP + Pyruvate <=> dGDP + Phosphoenolpyruvate (R01858, EC 2.7.1.40). Catalysed by pyruvate kinase: pyk.
* dGDP <=> dGMP. ATP + dGMP <=> ADP + dGDP (R02090, EC 2.7.4.8). Catalysed by guanylate kinase: gmk.
* dCDP <=> dCMP. ATP + dCMP <=> ADP + dCDP (R01665, EC 2.7.4.25). Catalysed by CMP/dCMP kinase: cmk.
* Links Enzyme N6-(lipoyl)lysine + 4-Methyl-2-oxopentanoate and [Dihydrolipoyllysine-residue (2-methylpropanoyl)transferase] S-(3-methylbutanoyl)dihydrolipoyllysine. 4-Methyl-2-oxopentanoate + Enzyme N6-(lipoyl)lysine <=> [Dihydrolipoyllysine-residue (2-methylpropanoyl)transferase] S-(3-methylbutanoyl)dihydrolipoyllysine + CO2 (R01702, EC 1.2.4.4). Catalysed by 2-oxoisovalerate dehydrogenase E1 component subunit alpha: Q2T90_00840; 2-oxoisovalerate dehydrogenase E1 component subunit beta: Q2T90_00835.
* L-Alanine <=> Pyruvate. L-Alanine + NAD+ + H2O <=> Pyruvate + Ammonia + NADH + H+ (R00396, EC 1.4.1.1). Catalysed by alanine dehydrogenase: ald (Q2T90_01695).
* L-Alanine <=> D-Alanine (R00401, EC 5.1.1.1). Catalysed by alanine racemase: alr (Q2T90_00325), alr (Q2T90_03110).
* 2,3-Dihydroxytoluene <=> 2-Hydroxy-6-keto-2,4-heptadienoate. 2,3-Dihydroxytoluene + Oxygen <=> 2-Hydroxy-6-keto-2,4-heptadienoate (R04089, EC 1.13.11.2). Catalysed by catechol 2,3-dioxygenase: Q2T90_05025, Q2T90_11030.
* Formate <=> CO2. Formate + NAD+ <=> H+ + CO2 + NADH (R00519, EC 1.17.1.9). Catalysed by formate dehydrogenase major subunit: fdhF (Q2T90_04135).
* L-Citrulline <=> L-Arginine. L-Arginine + H2O <=> L-Citrulline + Ammonia (R00552, EC 3.5.3.6). Catalysed by arginine deiminase: arcA (Q2T90_05695), arcA (Q2T90_06705).
* N(omega)-Hydroxyarginine <=> Nitric oxide. 2 N(omega)-Hydroxyarginine + Reduced flavodoxin + 2 Oxygen <=> 2 L-Citrulline + 2 Nitric oxide + Oxidized flavodoxin + 2 H2O (R11713, EC 1.14.14.47). Catalysed by nitric-oxide synthase, bacterial: Q2T90_02680.
* D-Arginine <=> 5-Guanidino-2-oxopentanoate. D-Arginine + 2-Oxo acid <=> 5-Guanidino-2-oxopentanoate + D-Amino acid (R02924, EC 2.6.1.21). Catalysed by D-alanine transaminase: dat.
* L-Arginine <=> N(omega)-Hydroxyarginine. 2 L-Arginine + 2 Reduced flavodoxin + 2 Oxygen <=> 2 N(omega)-Hydroxyarginine + 2 Oxidized flavodoxin + 2 H2O (R11712, EC 1.14.14.47). Catalysed by nitric-oxide synthase, bacterial: Q2T90_02680.
* L-Citrulline <=> L-Arginine. 2 L-Arginine + 3 Reduced flavodoxin + 4 Oxygen <=> 2 L-Citrulline + 2 Nitric oxide + 3 Oxidized flavodoxin + 4 H2O (R11711, EC 1.14.14.47). Catalysed by nitric-oxide synthase, bacterial: Q2T90_02680.
* Indole <=> L-Tryptophan. L-Serine + Indole <=> L-Tryptophan + H2O (R00674, EC 4.2.1.20). Catalysed by tryptophan synthase alpha chain: trpA; tryptophan synthase beta chain: trpB.
* Pyridoxamine phosphate <=> Pyridoxamine. ATP + Pyridoxamine <=> ADP + Pyridoxamine phosphate (R02493, EC 2.7.1.35). Catalysed by pyridoxine kinase: thiD.
* D-Glucono-1,5-lactone <=> beta-D-Glucose. beta-D-Glucose + NAD+ <=> D-Glucono-1,5-lactone + NADH + H+ (R01520, EC 1.1.1.47). Catalysed by glucose 1-dehydrogenase: Q2T90_03915.
* D-Glucono-1,5-lactone <=> beta-D-Glucose. beta-D-Glucose + NADP+ <=> D-Glucono-1,5-lactone + NADPH + H+ (R01521, EC 1.1.1.47). Catalysed by glucose 1-dehydrogenase: Q2T90_03915.
* D-Gluconic acid <=> 6-Phospho-D-gluconate. ATP + D-Gluconic acid <=> ADP + 6-Phospho-D-gluconate (R01737, EC 2.7.1.12). Catalysed by gluconokinase: gntK (Q2T90_04920).
* O-Phospho-L-serine <=> L-Cysteine. O-Phospho-L-serine + Hydrogen sulfide <=> L-Cysteine + Orthophosphate (R07274, EC 2.5.1.47). Catalysed by cysteine synthase: cysK.
* Thiamine <=> 5-(2-Hydroxyethyl)-4-methylthiazole + 4-Amino-5-hydroxymethyl-2-methylpyrimidine. Thiamine + H2O <=> 4-Amino-5-hydroxymethyl-2-methylpyrimidine + 5-(2-Hydroxyethyl)-4-methylthiazole + H+ (R02133, EC 3.5.99.2). Catalysed by thiaminase (transcriptional activator TenA): tenA (Q2T90_03200).
* N-Formyl-4-amino-5-aminomethyl-2-methylpyrimidine <=> 4-Amino-5-aminomethyl-2-methylpyrimidine. N-Formyl-4-amino-5-aminomethyl-2-methylpyrimidine + H2O <=> 4-Amino-5-aminomethyl-2-methylpyrimidine + Formate (R11313, EC 3.5.1.-). Catalysed by formylaminopyrimidine deformylase: Q2T90_04880.
* 4-Amino-5-aminomethyl-2-methylpyrimidine <=> 4-Amino-5-hydroxymethyl-2-methylpyrimidine. 4-Amino-5-aminomethyl-2-methylpyrimidine + H2O <=> 4-Amino-5-hydroxymethyl-2-methylpyrimidine + Ammonia (R09993, EC 3.5.99.2). Catalysed by thiaminase (transcriptional activator TenA): tenA.
* Thymine <=> Thymidine. Thymidine + Orthophosphate <=> Thymine + 2-Deoxy-D-ribose 1-phosphate (R01570, EC 2.4.2.2). Catalysed by pyrimidine-nucleoside phosphorylase: Q2T90_03410.
* Thymidine <=> dTMP. ATP + Thymidine <=> ADP + dTMP (R01567, EC 2.7.1.21). Catalysed by thymidine kinase: Q2T90_03320.
* Biotin <=> Biotinyl-5'-AMP. ATP + Biotin <=> Diphosphate + Biotinyl-5'-AMP (R01074, EC 6.3.4.15). Catalysed by BirA family transcriptional regulator, biotin operon repressor / biotin---[acetyl-CoA-carboxylase] ligase: Q2T90_00580.
* Biotinyl-5'-AMP <=> Holo-[carboxylase]. Biotinyl-5'-AMP + Apo-[carboxylase] <=> AMP + Holo-[carboxylase] (R05145, EC 6.3.4.15). Catalysed by BirA family transcriptional regulator, biotin operon repressor / biotin---[acetyl-CoA-carboxylase] ligase: Q2T90_00580.
* Urea <=> HCO3-. Urea + 2 H2O <=> HCO3- + 2 Ammonia (R13420, EC 3.5.1.5). Catalysed by urease subunit alpha: ureC (Q2T90_05950); urease subunit beta: Q2T90_05945; urease subunit gamma: Q2T90_05940.
* Maltose <=> D-Glucose. Maltose + H2O <=> 2 D-Glucose (R00028, EC 3.2.1.20). Catalysed by alpha-glucosidase: Q2T90_00795.
* Tetrahydrobiopterin <=> 7,8-Dihydrobiopterin. Tetrahydrobiopterin + NADP+ <=> 7,8-Dihydrobiopterin + NADPH + H+ (R11765, EC 1.5.1.3). Catalysed by dihydrofolate reductase: Q2T90_00465.
* N-Acetylneuraminate <=> N-Acetyl-D-mannosamine. N-Acetylneuraminate <=> N-Acetyl-D-mannosamine + Pyruvate (R01811, EC 4.1.3.3). Catalysed by N-acetylneuraminate lyase: Q2T90_06055.
* Reduced FMN <=> FMN. Reduced FMN + NADP+ <=> FMN + NADPH + H+ (R05706, EC 1.5.1.38). Catalysed by FMN reductase (NADPH): nfsA (Q2T90_07320).
* Molybdoenzyme molybdenum cofactor <=> Guanylyl molybdenum cofactor. Molybdoenzyme molybdenum cofactor + GTP <=> Guanylyl molybdenum cofactor + Diphosphate (R11581, EC 2.7.7.77). Catalysed by molybdenum cofactor guanylyltransferase: mobA (Q2T90_03970).
* 5-Oxoproline <=> L-Glutamate. ATP + 5-Oxoproline + 2 H2O <=> ADP + Orthophosphate + L-Glutamate (R00251, EC 3.5.2.9). Catalysed by 5-oxoprolinase (ATP-hydrolysing) subunit A: pxpA (Q2T90_01235).
* Propanoate <=> Propanoyl-CoA. ATP + Propanoate + CoA <=> AMP + Diphosphate + Propanoyl-CoA (R00925, EC 6.2.1.1). Catalysed by acetyl-CoA synthetase: Q2T90_05405.
* Propanoate <=> Propanoyl phosphate. ATP + Propanoate <=> ADP + Propanoyl phosphate (R01353, EC 2.7.2.1). Catalysed by acetate kinase: Q2T90_01705.
* D-Tagatose 6-phosphate <=> D-Tagatose 1,6-bisphosphate. D-Tagatose 6-phosphate + ATP <=> D-Tagatose 1,6-bisphosphate + ADP (R03236, EC 2.7.1.11, 2.7.1.144). Catalysed by 6-phosphofructokinase 1: pfkA; tagatose 6-phosphate kinase: Q2T90_03690.
* D-Tagatose 1,6-bisphosphate <=> D-Glyceraldehyde 3-phosphate. D-Tagatose 1,6-bisphosphate <=> Glycerone phosphate + D-Glyceraldehyde 3-phosphate (R01069, EC 4.1.2.40). Catalysed by tagatose 1,6-diphosphate aldolase: lacD (Q2T90_03685).
* D-Tagatose 6-phosphate <=> D-Tagatose 1,6-bisphosphate. CTP + D-Tagatose 6-phosphate <=> CDP + D-Tagatose 1,6-bisphosphate (R03237, EC 2.7.1.11). Catalysed by 6-phosphofructokinase 1: pfkA.
* D-Tagatose 6-phosphate <=> D-Tagatose 1,6-bisphosphate. UTP + D-Tagatose 6-phosphate <=> UDP + D-Tagatose 1,6-bisphosphate (R03238, EC 2.7.1.11). Catalysed by 6-phosphofructokinase 1: pfkA.
* D-Tagatose 6-phosphate <=> D-Tagatose 1,6-bisphosphate. ITP + D-Tagatose 6-phosphate <=> IDP + D-Tagatose 1,6-bisphosphate (R03239, EC 2.7.1.11). Catalysed by 6-phosphofructokinase 1: pfkA.
* myo-Inositol 4-phosphate <=> myo-Inositol. myo-Inositol 4-phosphate + H2O <=> myo-Inositol + Orthophosphate (R01186, EC 3.1.3.25). Catalysed by myo-inositol-1(or 4)-monophosphatase: Q2T90_10720.
* Glycerone <=> Glycerone phosphate. Phosphoenolpyruvate + Glycerone <=> Pyruvate + Glycerone phosphate (R01012, EC 2.7.1.121). Catalysed by phosphoenolpyruvate---glycerone phosphotransferase subunit DhaM: dhaM (Q2T90_08535).
* 4-Aminobutyraldehyde <=> 4-Aminobutanoate. 4-Aminobutyraldehyde + NADP+ + H2O <=> 4-Aminobutanoate + NADPH + H+ (R01986, EC 1.2.1.3). Catalysed by aldehyde dehydrogenase (NAD+): Q2T90_03335, Q2T90_05030.
* 4-Aminobutyraldehyde <=> 4-Aminobutanoate. 4-Aminobutyraldehyde + NAD+ + H2O <=> 4-Aminobutanoate + NADH + H+ (R02549, EC 1.2.1.3). Catalysed by aldehyde dehydrogenase (NAD+): Q2T90_03335, Q2T90_05030.
* L-Glutamate 5-semialdehyde <=> L-Glutamate. L-Glutamate 5-semialdehyde + NAD+ + H2O <=> L-Glutamate + NADH + H+ (R00245, EC 1.2.1.88). Catalysed by 1-pyrroline-5-carboxylate dehydrogenase: pruA.
* 3'-Phosphoadenylyl sulfate <=> Adenylyl sulfate. 3'-Phosphoadenylyl sulfate + H2O <=> Adenylyl sulfate + Orthophosphate (R00508, EC 3.1.3.7). Catalysed by bifunctional oligoribonuclease and PAP phosphatase NrnA: Q2T90_01670.
